Pathway: Biosynthesis of secondary metabolites - Solilutibacter oculi (part 1 of 2)
KEGG pathway lue01110
Organism: Solilutibacter oculi (Prokaryotes > Bacteria > other Gammaproteobacteria > Solilutibacter)
Projected from a reference pathway through KEGG orthologs, so not all of it need apply to this organism.
Only part of this genome's gene assignments is listed here.
Class: Pathway map

Histidine biosynthesis, PRPP => histidine (module M00026, complete in this genome):
1) 5-Phospho-alpha-D-ribose 1-diphosphate <=> 1-(5-Phospho-D-ribosyl)-ATP. 1-(5-Phospho-D-ribosyl)-ATP + Diphosphate <=> ATP + 5-Phospho-alpha-D-ribose 1-diphosphate (R01071, EC 2.4.2.17). Catalysed by ATP phosphoribosyltransferase: DCD74_05295.
2) 1-(5-Phospho-D-ribosyl)-ATP <=> Phosphoribosyl-AMP. 1-(5-Phospho-D-ribosyl)-ATP + H2O <=> Phosphoribosyl-AMP + Diphosphate (R04035, EC 3.6.1.31). Catalysed by phosphoribosyl-AMP cyclohydrolase / phosphoribosyl-ATP pyrophosphohydrolase: DCD74_05260.
3) Phosphoribosyl-AMP <=> 5-(5-Phospho-D-ribosylaminoformimino)-1-(5-phosphoribosyl)-imidazole-4-carboxamide. Phosphoribosyl-AMP + H2O <=> 5-(5-Phospho-D-ribosylaminoformimino)-1-(5-phosphoribosyl)-imidazole-4-carboxamide (R04037, EC 3.5.4.19). Catalysed by phosphoribosyl-AMP cyclohydrolase / phosphoribosyl-ATP pyrophosphohydrolase: DCD74_05260.
4) 5-(5-Phospho-D-ribosylaminoformimino)-1-(5-phosphoribosyl)-imidazole-4-carboxamide <=> N-(5'-Phospho-D-1'-ribulosylformimino)-5-amino-1-(5''-phospho-D-ribosyl)-4-imidazolecarboxamide (R04640, EC 5.3.1.16). Catalysed by phosphoribosylformimino-5-aminoimidazole carboxamide ribotide isomerase: DCD74_05270.
5) N-(5'-Phospho-D-1'-ribulosylformimino)-5-amino-1-(5''-phospho-D-ribosyl)-4-imidazolecarboxamide <=> D-erythro-1-(Imidazol-4-yl)glycerol 3-phosphate. N-(5'-Phospho-D-1'-ribulosylformimino)-5-amino-1-(5''-phospho-D-ribosyl)-4-imidazolecarboxamide + L-Glutamine <=> D-erythro-1-(Imidazol-4-yl)glycerol 3-phosphate + 1-(5'-Phosphoribosyl)-5-amino-4-imidazolecarboxamide + L-Glutamate (R04558, EC 4.3.2.10). Catalysed by imidazole glycerol-phosphate synthase subunit HisF: DCD74_05265; imidazole glycerol-phosphate synthase subunit HisH: hisH (DCD74_05275).
6) D-erythro-1-(Imidazol-4-yl)glycerol 3-phosphate <=> 3-(Imidazol-4-yl)-2-oxopropyl phosphate. D-erythro-1-(Imidazol-4-yl)glycerol 3-phosphate <=> 3-(Imidazol-4-yl)-2-oxopropyl phosphate + H2O (R03457, EC 4.2.1.19). Catalysed by imidazoleglycerol-phosphate dehydratase / histidinol-phosphatase: DCD74_05280.
7) 3-(Imidazol-4-yl)-2-oxopropyl phosphate <=> L-Histidinol phosphate. L-Histidinol phosphate + 2-Oxoglutarate <=> 3-(Imidazol-4-yl)-2-oxopropyl phosphate + L-Glutamate (R03243, EC 2.6.1.9). Catalysed by histidinol-phosphate aminotransferase: hisC (DCD74_05285).
8) L-Histidinol phosphate <=> L-Histidinol. L-Histidinol phosphate + H2O <=> L-Histidinol + Orthophosphate (R03013, EC 3.1.3.15). Catalysed by imidazoleglycerol-phosphate dehydratase / histidinol-phosphatase: DCD74_05280.
9) L-Histidinol <=> L-Histidinal. L-Histidinol + NAD+ <=> L-Histidinal + NADH + H+ (R03012, EC 1.1.1.23). Catalysed by histidinol dehydrogenase: hisD (DCD74_05290).
10) L-Histidinal <=> L-Histidine. L-Histidinal + H2O + NAD+ <=> L-Histidine + NADH + H+ (R01163, EC 1.1.1.23). Catalysed by histidinol dehydrogenase: hisD.

Riboflavin biosynthesis, plants and bacteria, GTP => riboflavin/FMN/FAD (module M00125, complete in this genome):
1) GTP <=> 2,5-Diamino-6-(5-phospho-D-ribosylamino)pyrimidin-4(3H)-one. GTP + 4 H2O <=> Formate + 2,5-Diamino-6-(5-phospho-D-ribosylamino)pyrimidin-4(3H)-one + 2 Orthophosphate (R00425, EC 3.5.4.25). Catalysed by 3,4-dihydroxy 2-butanone 4-phosphate synthase / GTP cyclohydrolase II: ribB (DCD74_08220).
2) 2,5-Diamino-6-(5-phospho-D-ribosylamino)pyrimidin-4(3H)-one <=> 5-Amino-6-(5'-phosphoribosylamino)uracil. 2,5-Diamino-6-(5-phospho-D-ribosylamino)pyrimidin-4(3H)-one + H2O <=> 5-Amino-6-(5'-phosphoribosylamino)uracil + Ammonia (R03459, EC 3.5.4.26). Catalysed by diaminohydroxyphosphoribosylaminopyrimidine deaminase / 5-amino-6-(5-phosphoribosylamino)uracil reductase: ribD (DCD74_08230).
3) 5-Amino-6-(5'-phosphoribosylamino)uracil <=> 5-Amino-6-(5'-phospho-D-ribitylamino)uracil. 5-Amino-6-(5'-phospho-D-ribitylamino)uracil + NADP+ <=> 5-Amino-6-(5'-phosphoribosylamino)uracil + NADPH + H+ (R03458, EC 1.1.1.193). Catalysed by diaminohydroxyphosphoribosylaminopyrimidine deaminase / 5-amino-6-(5-phosphoribosylamino)uracil reductase: ribD.
4) 5-Amino-6-(5'-phospho-D-ribitylamino)uracil <=> 5-Amino-6-(1-D-ribitylamino)uracil. 5-Amino-6-(5'-phospho-D-ribitylamino)uracil + H2O <=> 5-Amino-6-(1-D-ribitylamino)uracil + Orthophosphate (R07280, EC 3.1.3.104). Catalysed by FMN hydrolase / 5-amino-6-(5-phospho-D-ribitylamino)uracil phosphatase: DCD74_08905.
5) New starting compound: D-Ribulose 5-phosphate <=> L-3,4-Dihydroxybutan-2-one 4-phosphate. D-Ribulose 5-phosphate <=> L-3,4-Dihydroxybutan-2-one 4-phosphate + Formate (R07281, EC 4.1.99.12). Catalysed by 3,4-dihydroxy 2-butanone 4-phosphate synthase / GTP cyclohydrolase II: ribB.
6) 5-Amino-6-(1-D-ribitylamino)uracil + L-3,4-Dihydroxybutan-2-one 4-phosphate <=> 6,7-Dimethyl-8-(D-ribityl)lumazine. 5-Amino-6-(1-D-ribitylamino)uracil + L-3,4-Dihydroxybutan-2-one 4-phosphate <=> 6,7-Dimethyl-8-(D-ribityl)lumazine + 2 H2O + Orthophosphate (R04457, EC 2.5.1.78). Catalysed by 6,7-dimethyl-8-ribityllumazine synthase: DCD74_08215.
7) 6,7-Dimethyl-8-(D-ribityl)lumazine <=> Riboflavin. 2 6,7-Dimethyl-8-(D-ribityl)lumazine <=> Riboflavin + 5-Amino-6-(1-D-ribitylamino)uracil (R00066, EC 2.5.1.9). Catalysed by riboflavin synthase: DCD74_08225.
8) Riboflavin <=> FMN. ATP + Riboflavin <=> ADP + FMN (R00549, EC 2.7.1.26). Catalysed by riboflavin kinase / FMN adenylyltransferase: DCD74_01975.
9) FMN <=> FAD. ATP + FMN <=> Diphosphate + FAD (R00161, EC 2.7.7.2). Catalysed by riboflavin kinase / FMN adenylyltransferase: DCD74_01975.

Shikimate pathway, phosphoenolpyruvate + erythrose-4P => chorismate (module M00022, complete in this genome):
1) Phosphoenolpyruvate + D-Erythrose 4-phosphate <=> 2-Dehydro-3-deoxy-D-arabino-heptonate 7-phosphate. Phosphoenolpyruvate + D-Erythrose 4-phosphate + H2O <=> 2-Dehydro-3-deoxy-D-arabino-heptonate 7-phosphate + Orthophosphate (R01826, EC 2.5.1.54). Catalysed by 3-deoxy-7-phosphoheptulonate synthase: DCD74_01670.
2) 2-Dehydro-3-deoxy-D-arabino-heptonate 7-phosphate <=> 3-Dehydroquinate. 2-Dehydro-3-deoxy-D-arabino-heptonate 7-phosphate <=> 3-Dehydroquinate + Orthophosphate (R03083, EC 4.2.3.4). Catalysed by 3-dehydroquinate synthase: DCD74_00775.
3) 3-Dehydroquinate <=> 3-Dehydroshikimate. 3-Dehydroquinate <=> 3-Dehydroshikimate + H2O (R03084, EC 4.2.1.10). Catalysed by 3-dehydroquinate dehydratase II: aroQ (DCD74_12195).
4) 3-Dehydroshikimate <=> Shikimate. Shikimate + NADP+ <=> 3-Dehydroshikimate + NADPH + H+ (R02413, EC 1.1.1.25). Catalysed by shikimate dehydrogenase: DCD74_10520.
5) Shikimate <=> Shikimate 3-phosphate. ATP + Shikimate <=> ADP + Shikimate 3-phosphate (R02412, EC 2.7.1.71). Catalysed by shikimate kinase: aroK (DCD74_00780).
6) Shikimate 3-phosphate <=> 5-O-(1-Carboxyvinyl)-3-phosphoshikimate. Phosphoenolpyruvate + Shikimate 3-phosphate <=> Orthophosphate + 5-O-(1-Carboxyvinyl)-3-phosphoshikimate (R03460, EC 2.5.1.19). Catalysed by 3-phosphoshikimate 1-carboxyvinyltransferase: aroA (DCD74_04525).
7) 5-O-(1-Carboxyvinyl)-3-phosphoshikimate <=> Chorismate. 5-O-(1-Carboxyvinyl)-3-phosphoshikimate <=> Chorismate + Orthophosphate (R01714, EC 4.2.3.5). Catalysed by chorismate synthase: DCD74_03310.

Tryptophan biosynthesis, chorismate => tryptophan (module M00023, complete in this genome):
1) Chorismate <=> Anthranilate. Chorismate + Ammonia <=> Anthranilate + Pyruvate + H2O (R00985, EC 4.1.3.27). Catalysed by anthranilate synthase component I: DCD74_08625; anthranilate synthase component II: DCD74_08620. Alternatively: Chorismate + L-Glutamine <=> Anthranilate + Pyruvate + L-Glutamate (R00986, EC 4.1.3.27). Catalysed by anthranilate synthase component I: DCD74_08625; anthranilate synthase component II: DCD74_08620.
2) Anthranilate <=> N-(5-Phospho-D-ribosyl)anthranilate. N-(5-Phospho-D-ribosyl)anthranilate + Diphosphate <=> Anthranilate + 5-Phospho-alpha-D-ribose 1-diphosphate (R01073, EC 2.4.2.18). Catalysed by anthranilate phosphoribosyltransferase: trpD (DCD74_08615).
3) N-(5-Phospho-D-ribosyl)anthranilate <=> 1-(2-Carboxyphenylamino)-1-deoxy-D-ribulose 5-phosphate (R03509, EC 5.3.1.24). Catalysed by phosphoribosylanthranilate isomerase: DCD74_03330.
4) 1-(2-Carboxyphenylamino)-1-deoxy-D-ribulose 5-phosphate <=> Indoleglycerol phosphate. 1-(2-Carboxyphenylamino)-1-deoxy-D-ribulose 5-phosphate <=> Indoleglycerol phosphate + CO2 + H2O (R03508, EC 4.1.1.48). Catalysed by indole-3-glycerol phosphate synthase: DCD74_08610.
5) Indoleglycerol phosphate <=> L-Tryptophan. L-Serine + Indoleglycerol phosphate <=> L-Tryptophan + D-Glyceraldehyde 3-phosphate + H2O (R02722, EC 4.2.1.20). Catalysed by tryptophan synthase alpha chain: DCD74_03340; tryptophan synthase beta chain: trpB (DCD74_03335).

Glyoxylate cycle (module M00012, complete in this genome):
1) Acetyl-CoA + Oxaloacetate <=> Citrate. Citrate + CoA <=> Acetyl-CoA + H2O + Oxaloacetate (R00351, EC 2.3.3.1, 2.3.3.5). Catalysed by citrate synthase: gltA (DCD74_00210); 2-methylcitrate synthase: DCD74_01725.
2) Citrate <=> cis-Aconitate. Citrate <=> cis-Aconitate + H2O (R01325, EC 4.2.1.3). Catalysed by aconitate hydratase: acnA (DCD74_04135); aconitate hydratase 2 / 2-methylisocitrate dehydratase: acnB (DCD74_04140).
3) cis-Aconitate <=> Isocitrate. Isocitrate <=> cis-Aconitate + H2O (R01900, EC 4.2.1.3). Catalysed by aconitate hydratase: acnA; aconitate hydratase 2 / 2-methylisocitrate dehydratase: acnB.
4) Isocitrate <=> Glyoxylate. Isocitrate <=> Succinate + Glyoxylate (R00479, EC 4.1.3.1). Catalysed by isocitrate/methylisocitrate lyase: DCD74_09540.
5) Acetyl-CoA + Glyoxylate <=> (S)-Malate. (S)-Malate + CoA <=> Acetyl-CoA + H2O + Glyoxylate (R00472, EC 2.3.3.9). Catalysed by malate synthase: DCD74_09545.
6) (S)-Malate <=> Oxaloacetate. (S)-Malate + NAD+ <=> Oxaloacetate + NADH + H+ (R00342, EC 1.1.1.37). Catalysed by malate dehydrogenase: DCD74_01710.

dTDP-L-Rha biosynthesis, Glc-1P => dTDP-L-Rha (module M00793, complete in this genome):
1) D-Glucose 1-phosphate <=> dTDP-glucose. dTTP + D-Glucose 1-phosphate <=> Diphosphate + dTDP-glucose (R02328, EC 2.7.7.24). Catalysed by glucose-1-phosphate thymidylyltransferase: rfbA (DCD74_08410).
2) dTDP-glucose <=> dTDP-4-oxo-6-deoxy-D-glucose. dTDP-glucose <=> dTDP-4-oxo-6-deoxy-D-glucose + H2O (R06513, EC 4.2.1.46). Catalysed by dTDP-glucose 4,6-dehydratase: rfbB (DCD74_08415).
3) dTDP-4-oxo-6-deoxy-D-glucose <=> dTDP-4-dehydro-beta-L-rhamnose (R06514, EC 5.1.3.13). Catalysed by dTDP-4-dehydrorhamnose 3,5-epimerase: rfbC (DCD74_08405).
4) dTDP-4-dehydro-beta-L-rhamnose <=> dTDP-L-rhamnose. dTDP-L-rhamnose + NADP+ <=> dTDP-4-dehydro-beta-L-rhamnose + NADPH + H+ (R02777, EC 1.1.1.133). Catalysed by dTDP-4-dehydrorhamnose reductase: rfbD (DCD74_08400).

Heme biosynthesis, plants and bacteria, glutamate => heme (module M00121, partly present):
1) L-Glutamate <=> L-Glutamyl-tRNA(Glu). tRNA(Glu) + L-Glutamate + ATP <=> L-Glutamyl-tRNA(Glu) + Diphosphate + AMP (R05578, EC 6.1.1.17). Catalysed by glutamyl-tRNA synthetase: DCD74_01835.
2) L-Glutamyl-tRNA(Glu) <=> (S)-4-Amino-5-oxopentanoate. Reaction R04109.
3) (S)-4-Amino-5-oxopentanoate <=> 5-Aminolevulinate. 5-Aminolevulinate <=> (S)-4-Amino-5-oxopentanoate (R02272, EC 5.4.3.8). Catalysed by glutamate-1-semialdehyde 2,1-aminomutase: hemL (DCD74_00030).
4) 5-Aminolevulinate <=> Porphobilinogen. 2 5-Aminolevulinate <=> Porphobilinogen + 2 H2O (R00036, EC 4.2.1.24). Catalysed by porphobilinogen synthase: DCD74_10505.
5) Porphobilinogen <=> Hydroxymethylbilane. 4 Porphobilinogen + H2O <=> Hydroxymethylbilane + 4 Ammonia (R00084, EC 2.5.1.61). Catalysed by hydroxymethylbilane synthase: DCD74_11350.
6) Hydroxymethylbilane <=> Uroporphyrinogen III. Hydroxymethylbilane <=> Uroporphyrinogen III + H2O (R03165, EC 4.2.1.75). Catalysed by uroporphyrinogen-III synthase: DCD74_09725.
7) Uroporphyrinogen III <=> Coproporphyrinogen III. Uroporphyrinogen III <=> Coproporphyrinogen III + 4 CO2 (R03197, EC 4.1.1.37). Catalysed by uroporphyrinogen decarboxylase: DCD74_00765.
8) Coproporphyrinogen III <=> Protoporphyrinogen IX. Coproporphyrinogen III + Oxygen <=> Protoporphyrinogen IX + 2 CO2 + 2 H2O (R03220, EC 1.3.3.3). Catalysed by coproporphyrinogen III oxidase: DCD74_11055. Alternatively: Coproporphyrinogen III + 2 S-Adenosyl-L-methionine <=> Protoporphyrinogen IX + 2 CO2 + 2 L-Methionine + 2 5'-Deoxyadenosine (R06895, EC 1.3.98.3). Catalysed by oxygen-independent coproporphyrinogen III oxidase: hemN (DCD74_09910).
9) Protoporphyrinogen IX => Protoporphyrin. Reaction R03222 or R09489 or R12605.
10) Protoporphyrin <=> Heme. Protoporphyrin + Fe2+ <=> Heme + 2 H+ (R00310, EC 4.98.1.1). Catalysed by protoporphyrin/coproporphyrin ferrochelatase: DCD74_10730.

C5 isoprenoid biosynthesis, non-mevalonate pathway (module M00096, partly present):
1) D-Glyceraldehyde 3-phosphate + Pyruvate <=> 1-Deoxy-D-xylulose 5-phosphate. Pyruvate + D-Glyceraldehyde 3-phosphate <=> 1-Deoxy-D-xylulose 5-phosphate + CO2 (R05636, EC 2.2.1.7). Catalysed by 1-deoxy-D-xylulose-5-phosphate synthase: DCD74_06780.
2) 1-Deoxy-D-xylulose 5-phosphate <=> 2-C-Methyl-D-erythritol 4-phosphate. 2-C-Methyl-D-erythritol 4-phosphate + NADP+ <=> 1-Deoxy-D-xylulose 5-phosphate + NADPH + H+ (R05688, EC 1.1.1.267). Catalysed by 1-deoxy-D-xylulose-5-phosphate reductoisomerase: DCD74_06365.
3) 2-C-Methyl-D-erythritol 4-phosphate <=> 4-(Cytidine 5'-diphospho)-2-C-methyl-D-erythritol. 2-C-Methyl-D-erythritol 4-phosphate + CTP <=> 4-(Cytidine 5'-diphospho)-2-C-methyl-D-erythritol + Diphosphate (R05633, EC 2.7.7.60). Catalysed by 2-C-methyl-D-erythritol 4-phosphate cytidylyltransferase: DCD74_05950.
4) 4-(Cytidine 5'-diphospho)-2-C-methyl-D-erythritol <=> 2-Phospho-4-(cytidine 5'-diphospho)-2-C-methyl-D-erythritol. 4-(Cytidine 5'-diphospho)-2-C-methyl-D-erythritol + ATP <=> 2-Phospho-4-(cytidine 5'-diphospho)-2-C-methyl-D-erythritol + ADP (R05634, EC 2.7.1.148). Catalysed by 4-diphosphocytidyl-2-C-methyl-D-erythritol kinase: DCD74_01410.
5) 2-Phospho-4-(cytidine 5'-diphospho)-2-C-methyl-D-erythritol <=> 2-C-Methyl-D-erythritol 2,4-cyclodiphosphate. 2-Phospho-4-(cytidine 5'-diphospho)-2-C-methyl-D-erythritol <=> 2-C-Methyl-D-erythritol 2,4-cyclodiphosphate + CMP (R05637, EC 4.6.1.12). Catalysed by 2-C-methyl-D-erythritol 2,4-cyclodiphosphate synthase: DCD74_05945.
6) 2-C-Methyl-D-erythritol 2,4-cyclodiphosphate <=> 1-Hydroxy-2-methyl-2-butenyl 4-diphosphate. 2-C-Methyl-D-erythritol 2,4-cyclodiphosphate + 2 Reduced ferredoxin <=> 1-Hydroxy-2-methyl-2-butenyl 4-diphosphate + H2O + 2 Oxidized ferredoxin (R08689, EC 1.17.7.1). Catalysed by (E)-4-hydroxy-3-methylbut-2-enyl-diphosphate synthase: ispG (DCD74_03050). Alternatively: 1-Hydroxy-2-methyl-2-butenyl 4-diphosphate + H2O + Oxidized flavodoxin <=> 2-C-Methyl-D-erythritol 2,4-cyclodiphosphate + Reduced flavodoxin (R10859, EC 1.17.7.3). Catalysed by (E)-4-hydroxy-3-methylbut-2-enyl-diphosphate synthase: ispG.
7) 1-Hydroxy-2-methyl-2-butenyl 4-diphosphate <=> Isopentenyl diphosphate. 1-Hydroxy-2-methyl-2-butenyl 4-diphosphate + 2 Reduced ferredoxin + 2 H+ <=> Isopentenyl diphosphate + 2 Oxidized ferredoxin + H2O (R05884, EC 1.17.7.4). Catalysed by 4-hydroxy-3-methylbut-2-en-1-yl diphosphate reductase: DCD74_01990.
8) Isopentenyl diphosphate <=> Dimethylallyl diphosphate. Reaction R01123.

Lysine biosynthesis, DAP aminotransferase pathway, aspartate => lysine (module M00527, partly present):
1) L-Aspartate <=> 4-Phospho-L-aspartate. ATP + L-Aspartate <=> ADP + 4-Phospho-L-aspartate (R00480, EC 2.7.2.4). Catalysed by bifunctional diaminopimelate decarboxylase / aspartate kinase: DCD74_07535.
2) 4-Phospho-L-aspartate <=> L-Aspartate 4-semialdehyde. L-Aspartate 4-semialdehyde + Orthophosphate + NADP+ <=> 4-Phospho-L-aspartate + NADPH + H+ (R02291, EC 1.2.1.11). Catalysed by aspartate-semialdehyde dehydrogenase: DCD74_03315.
3) L-Aspartate 4-semialdehyde <=> (2S,4S)-4-Hydroxy-2,3,4,5-tetrahydrodipicolinate. L-Aspartate 4-semialdehyde + Pyruvate <=> (2S,4S)-4-Hydroxy-2,3,4,5-tetrahydrodipicolinate + H2O (R10147, EC 4.3.3.7). Catalysed by 4-hydroxy-tetrahydrodipicolinate synthase: DCD74_03130.
4) (2S,4S)-4-Hydroxy-2,3,4,5-tetrahydrodipicolinate <=> 2,3,4,5-Tetrahydrodipicolinate. 2,3,4,5-Tetrahydrodipicolinate + NAD+ + H2O <=> (2S,4S)-4-Hydroxy-2,3,4,5-tetrahydrodipicolinate + NADH + H+ (R04198, EC 1.17.1.8). Catalysed by 4-hydroxy-tetrahydrodipicolinate reductase: DCD74_04080. Alternatively: 2,3,4,5-Tetrahydrodipicolinate + NADP+ + H2O <=> (2S,4S)-4-Hydroxy-2,3,4,5-tetrahydrodipicolinate + NADPH + H+ (R04199, EC 1.17.1.8). Catalysed by 4-hydroxy-tetrahydrodipicolinate reductase: DCD74_04080.
5) 2,3,4,5-Tetrahydrodipicolinate <=> LL-2,6-Diaminoheptanedioate. Reaction R07613.
6) LL-2,6-Diaminoheptanedioate <=> meso-2,6-Diaminoheptanedioate (R02735, EC 5.1.1.7). Catalysed by diaminopimelate epimerase: DCD74_11385.
7) meso-2,6-Diaminoheptanedioate <=> L-Lysine. meso-2,6-Diaminoheptanedioate <=> L-Lysine + CO2 (R00451, EC 4.1.1.20). Catalysed by bifunctional diaminopimelate decarboxylase / aspartate kinase: DCD74_07535.

Ubiquinone biosynthesis, prokaryotes, chorismate (+ polyprenyl-PP) => ubiquinol (module M00117, partly present):
1) Chorismate <=> 4-Hydroxybenzoate. 4-Hydroxybenzoate + Pyruvate <=> Chorismate (R01302, EC 4.1.3.40). Catalysed by chorismate lyase / 3-hydroxybenzoate synthase: DCD74_10495.
2) 4-Hydroxybenzoate + all-trans-Polyprenyl diphosphate <=> 4-Hydroxy-3-polyprenylbenzoate. all-trans-Polyprenyl diphosphate + 4-Hydroxybenzoate <=> 4-Hydroxy-3-polyprenylbenzoate + Diphosphate (R05000, EC 2.5.1.39). Catalysed by 4-hydroxybenzoate polyprenyltransferase: ubiA (DCD74_10850).
3) 4-Hydroxy-3-polyprenylbenzoate <=> 2-Polyprenylphenol. Reaction R04985.
4) 2-Polyprenylphenol <=> 2-Polyprenyl-6-hydroxyphenol. Reaction R08768.
5) 2-Polyprenyl-6-hydroxyphenol <=> 2-Polyprenyl-6-methoxyphenol. 2-Polyprenyl-6-hydroxyphenol + S-Adenosyl-L-methionine <=> 2-Polyprenyl-6-methoxyphenol + S-Adenosyl-L-homocysteine (R08769, EC 2.1.1.222). Catalysed by 2-polyprenyl-6-hydroxyphenyl methylase / 3-demethylubiquinone-9 3-methyltransferase: DCD74_05440.
6) 2-Polyprenyl-6-methoxyphenol <=> 2-Methoxy-6-all-trans-polyprenyl-1,4-benzoquinol. Reaction R12658.
7) 2-Methoxy-6-all-trans-polyprenyl-1,4-benzoquinol <=> 5-Methoxy-2-methyl-3-(all-trans-polyprenyl)benzene-1,4-diol. S-Adenosyl-L-methionine + 2-Methoxy-6-all-trans-polyprenyl-1,4-benzoquinol <=> S-Adenosyl-L-homocysteine + 5-Methoxy-2-methyl-3-(all-trans-polyprenyl)benzene-1,4-diol (R09737, EC 2.1.1.201). Catalysed by demethylmenaquinone methyltransferase / 2-methoxy-6-polyprenyl-1,4-benzoquinol methylase: DCD74_09035.
8) 5-Methoxy-2-methyl-3-(all-trans-polyprenyl)benzene-1,4-diol <=> 3-Demethylubiquinol. 5-Methoxy-2-methyl-3-(all-trans-polyprenyl)benzene-1,4-diol + Reduced acceptor + Oxygen <=> 3-Demethylubiquinol + Acceptor + H2O (R12067, EC 1.14.99.60). Catalysed by 3-demethoxyubiquinol 3-hydroxylase: DCD74_01100; 3-demethoxyubiquinol 3-hydroxylase: DCD74_08585.
9) 3-Demethylubiquinol <=> Ubiquinol. S-Adenosyl-L-methionine + 3-Demethylubiquinol <=> S-Adenosyl-L-homocysteine + Ubiquinol (R12657, EC 2.1.1.64). Catalysed by 2-polyprenyl-6-hydroxyphenyl methylase / 3-demethylubiquinone-9 3-methyltransferase: DCD74_05440.

Threonine biosynthesis, aspartate => homoserine => threonine (module M00018, partly present):
1) L-Aspartate <=> 4-Phospho-L-aspartate. Reaction R00480 (DCD74_07535), as in step 1 of module M00527.
2) 4-Phospho-L-aspartate <=> L-Aspartate 4-semialdehyde. Reaction R02291 (DCD74_03315), as in step 2 of module M00527.
3) L-Aspartate 4-semialdehyde <=> L-Homoserine. L-Homoserine + NAD+ <=> L-Aspartate 4-semialdehyde + NADH + H+ (R01773, EC 1.1.1.3). Catalysed by homoserine dehydrogenase: DCD74_00735. Alternatively: L-Homoserine + NADP+ <=> L-Aspartate 4-semialdehyde + NADPH + H+ (R01775, EC 1.1.1.3). Catalysed by homoserine dehydrogenase: DCD74_00735.
4) L-Homoserine <=> O-Phospho-L-homoserine. ATP + L-Homoserine <=> ADP + O-Phospho-L-homoserine (R01771, EC 2.7.1.39). Catalysed by homoserine kinase: DCD74_12340.
5) O-Phospho-L-homoserine <=> L-Threonine. Reaction R01466.

Pantothenate biosynthesis, valine/L-aspartate => pantothenate (module M00119, partly present):
1) L-Valine <=> 3-Methyl-2-oxobutanoic acid. L-Valine + 2-Oxoglutarate <=> 3-Methyl-2-oxobutanoic acid + L-Glutamate (R01214, EC 2.6.1.42). Catalysed by branched-chain amino acid aminotransferase: DCD74_00490.
2) 3-Methyl-2-oxobutanoic acid <=> 2-Dehydropantoate. 5,10-Methylenetetrahydrofolate + 3-Methyl-2-oxobutanoic acid + H2O <=> Tetrahydrofolate + 2-Dehydropantoate (R01226, EC 2.1.2.11). Catalysed by 3-methyl-2-oxobutanoate hydroxymethyltransferase: panB (DCD74_03160).
3) 2-Dehydropantoate <=> (R)-Pantoate. Reaction R02472.
4) New starting compound: L-Aspartate <=> beta-Alanine. L-Aspartate <=> beta-Alanine + CO2 (R00489, EC 4.1.1.11). Catalysed by aspartate 1-decarboxylase: DCD74_03170.
5) (R)-Pantoate + beta-Alanine <=> Pantothenate. ATP + (R)-Pantoate + beta-Alanine <=> AMP + Diphosphate + Pantothenate (R02473, EC 6.3.2.1). Catalysed by pantoate--beta-alanine ligase: DCD74_03165.

Ornithine-ammonia cycle (module M00978, partly present):
1) Ammonia <=> L-Glutamine. ATP + L-Glutamate + Ammonia <=> ADP + Orthophosphate + L-Glutamine (R00253, EC 6.3.1.2). Catalysed by glutamine synthetase: glnA (DCD74_09780).
2) L-Glutamine <=> Carbamoyl phosphate. 2 ATP + L-Glutamine + HCO3- + H2O <=> 2 ADP + Orthophosphate + L-Glutamate + Carbamoyl phosphate (R00575, EC 6.3.5.5). Catalysed by carbamoyl-phosphate synthase large subunit: carB (DCD74_04095); carbamoyl-phosphate synthase small subunit: DCD74_04085.
3) Carbamoyl phosphate <=> L-Citrulline. Reaction R01398.
4) L-Citrulline <=> N-(L-Arginino)succinate. ATP + L-Citrulline + L-Aspartate <=> AMP + Diphosphate + N-(L-Arginino)succinate (R01954, EC 6.3.4.5). Catalysed by argininosuccinate synthase: DCD74_05340.
5) N-(L-Arginino)succinate <=> L-Arginine. N-(L-Arginino)succinate <=> Fumarate + L-Arginine (R01086, EC 4.3.2.1). Catalysed by argininosuccinate lyase: argH (DCD74_05320).
6) L-Arginine <=> CO2 + Ammonia. Reaction R13308.

C10-C20 isoprenoid biosynthesis, bacteria (module M00364, partly present):
1) Dimethylallyl diphosphate + Isopentenyl diphosphate <=> Geranyl diphosphate. Dimethylallyl diphosphate + Isopentenyl diphosphate <=> Diphosphate + Geranyl diphosphate (R01658, EC 2.5.1.1). Catalysed by farnesyl diphosphate synthase: DCD74_06425.
2) Geranyl diphosphate + Isopentenyl diphosphate <=> trans,trans-Farnesyl diphosphate. Geranyl diphosphate + Isopentenyl diphosphate <=> Diphosphate + trans,trans-Farnesyl diphosphate (R02003, EC 2.5.1.10). Catalysed by farnesyl diphosphate synthase: DCD74_06425.
3) trans,trans-Farnesyl diphosphate + Isopentenyl diphosphate <=> Geranylgeranyl diphosphate. Reaction R02061.

Further reactions:
- 3-Oxo-OPC8-CoA <=> OPC6-CoA. OPC6-CoA + Acetyl-CoA <=> CoA + 3-Oxo-OPC8-CoA (R07891, EC 2.3.1.16). Catalysed by acetyl-CoA acyltransferase: DCD74_04355.
- 3-Oxo-OPC6-CoA <=> OPC4-CoA. OPC4-CoA + Acetyl-CoA <=> CoA + 3-Oxo-OPC6-CoA (R07895, EC 2.3.1.16). Catalysed by acetyl-CoA acyltransferase: DCD74_04355.
- 3-Oxo-OPC4-CoA <=> (+)-7-Isojasmonic acid CoA. (+)-7-Isojasmonic acid CoA + Acetyl-CoA <=> CoA + 3-Oxo-OPC4-CoA (R07899, EC 2.3.1.16). Catalysed by acetyl-CoA acyltransferase: DCD74_04355.
- Acetyl-CoA <=> Acetoacetyl-CoA. 2 Acetyl-CoA <=> CoA + Acetoacetyl-CoA (R00238, EC 2.3.1.16, 2.3.1.9). Catalysed by acetyl-CoA C-acetyltransferase: DCD74_05125, DCD74_09735; acetyl-CoA acyltransferase: DCD74_04355.
- 1,4-Dihydroxy-2-naphthoyl-CoA <=> 1,4-Dihydroxy-2-naphthoate. 1,4-Dihydroxy-2-naphthoyl-CoA + H2O <=> 1,4-Dihydroxy-2-naphthoate + CoA (R07262, EC 3.1.2.28). Catalysed by 1,4-dihydroxy-2-naphthoyl-CoA hydrolase: DCD74_09815.
- (S)-3-Methyl-2-oxopentanoic acid <=> L-Isoleucine. L-Isoleucine + 2-Oxoglutarate <=> (S)-3-Methyl-2-oxopentanoic acid + L-Glutamate (R02199, EC 2.6.1.42). Catalysed by branched-chain amino acid aminotransferase: DCD74_00490.
- 2-Phosphoglycolate <=> Glycolate. 2-Phosphoglycolate + H2O <=> Glycolate + Orthophosphate (R01334, EC 3.1.3.18). Catalysed by phosphoglycolate phosphatase: DCD74_00380.
- Hydrogen peroxide <=> Oxygen. 2 Hydrogen peroxide <=> Oxygen + 2 H2O (R00009, EC 1.11.1.6). Catalysed by catalase: DCD74_05795, DCD74_12000.
- Glycine <=> L-Serine. 5,10-Methylenetetrahydrofolate + Glycine + H2O <=> Tetrahydrofolate + L-Serine (R00945, EC 2.1.2.1). Catalysed by glycine hydroxymethyltransferase: glyA (DCD74_08240).
- Glycine <=> Ammonia. Glycine + Tetrahydrofolate + NAD+ <=> 5,10-Methylenetetrahydrofolate + Ammonia + CO2 + NADH + H+ (R01221, EC 1.4.1.27). Catalysed by glycine cleavage system P protein (glycine dehydrogenase): DCD74_05745; dihydrolipoyl dehydrogenase: lpdA (DCD74_03785), lpdA (DCD74_11475); glycine cleavage system T protein (aminomethyltransferase): gcvT (DCD74_00605); glycine cleavage system H protein: gcvH (DCD74_00610).
- Demethylmenaquinol <=> Menaquinol. Demethylmenaquinol + S-Adenosyl-L-methionine <=> Menaquinol + S-Adenosyl-L-homocysteine (R09736, EC 2.1.1.163). Catalysed by demethylmenaquinone methyltransferase / 2-methoxy-6-polyprenyl-1,4-benzoquinol methylase: DCD74_09035.
- D-Fructose 6-phosphate <=> D-Mannose 6-phosphate. D-Mannose 6-phosphate <=> D-Fructose 6-phosphate (R00772, EC 5.3.1.8). Catalysed by mannose-1-phosphate guanylyltransferase / mannose-6-phosphate isomerase: DCD74_04500, DCD74_08475.
- D-Mannose 6-phosphate <=> D-Mannose 1-phosphate (R01818, EC 5.4.2.8). Catalysed by phosphomannomutase / phosphoglucomutase: DCD74_08420, DCD74_09425.
- D-Mannose 1-phosphate <=> GDP-mannose. GTP + D-Mannose 1-phosphate <=> Diphosphate + GDP-mannose (R00885, EC 2.7.7.13). Catalysed by mannose-1-phosphate guanylyltransferase / mannose-6-phosphate isomerase: DCD74_04500, DCD74_08475.
- Anthraniloyl-CoA <=> 2-Methylquinolin-4-ol. Anthraniloyl-CoA + 2 Malonyl-CoA <=> 2-Methylquinolin-4-ol + 3 CO2 + 3 CoA (R12049, EC 2.3.1.-). Catalysed by acyl carrier protein: DCD74_02875, DCD74_10485.
- Indoleglycerol phosphate <=> Indole. Indoleglycerol phosphate <=> Indole + D-Glyceraldehyde 3-phosphate (R02340, EC 4.2.1.20). Catalysed by tryptophan synthase alpha chain: DCD74_03340; tryptophan synthase beta chain: trpB.
- Phenylpyruvate <=> L-Phenylalanine. L-Phenylalanine + 2-Oxoglutarate <=> Phenylpyruvate + L-Glutamate (R00694, EC 2.6.1.1, 2.6.1.9). Catalysed by aspartate aminotransferase: DCD74_01705; histidinol-phosphate aminotransferase: hisC.
- O-Acetyl-L-serine + Hydrogen sulfide <=> L-Cysteine. O-Acetyl-L-serine + Hydrogen sulfide <=> L-Cysteine + Acetate (R00897, EC 2.5.1.47). Catalysed by cysteine synthase: DCD74_09950, cysK (DCD74_11565).
- L-Glutamate + L-Cysteine => gamma-L-Glutamyl-L-cysteine. ATP + L-Glutamate + L-Cysteine <=> ADP + Orthophosphate + gamma-L-Glutamyl-L-cysteine (R00894, EC 6.3.2.2). Catalysed by glutamate---cysteine ligase: DCD74_09180.
- trans,trans-Farnesyl diphosphate <=> di-trans,poly-cis-Undecaprenyl diphosphate. trans,trans-Farnesyl diphosphate + 8 Isopentenyl diphosphate <=> di-trans,poly-cis-Undecaprenyl diphosphate + 8 Diphosphate (R06447, EC 2.5.1.31). Catalysed by undecaprenyl diphosphate synthase: uppS (DCD74_06355).
- trans,trans-Farnesyl diphosphate <=> all-trans-Octaprenyl diphosphate. trans,trans-Farnesyl diphosphate + 5 Isopentenyl diphosphate <=> all-trans-Octaprenyl diphosphate + 5 Diphosphate (R09248, EC 2.5.1.90). Catalysed by octaprenyl-diphosphate synthase: DCD74_07510.
- Acyl-carrier protein + Malonyl-CoA <=> Malonyl-[acyl-carrier protein]. Malonyl-CoA + Acyl-carrier protein <=> CoA + Malonyl-[acyl-carrier protein] (R01626, EC 2.3.1.39). Catalysed by [acyl-carrier-protein] S-malonyltransferase: fabD (DCD74_02865).
